AGORA2 Dialister microaerophilus UPII 345 E: Alanine and aspartate metabolism
Organism: Dialister microaerophilus UPII 345 E
5 reactions and 4 genes.

1. Alanine Racemase, EC 5.1.1.1
   L-alanine ⇌ D-alanine  (cytosol)
   Genes: HMPREF9220_RS05985
   Rhea 20252; KEGG R00401; MetaNetX MNXR95693

2. D-alanine--D-alanine ligase (EC 6.3.2.4)
   2 D-alanine + ATP → ADP + D-Alanyl-D-alanine + H+ + phosphate  (cytosol)
   MetaNetX MNXR614

3. L-Asparagine Amidohydrolase / Cyanoamino Acid Metabolism / Nitrogen Metabolism Ec:3.5.1.1 Ec:3.5.1.38
   L-asparagine + H2O → L-aspartate + Ammonium  (cytosol)
   Genes: HMPREF9220_RS06510
   MetaNetX MNXR81754

4. L-aspartase, EC 4.3.1.1
   L-aspartate → Fumarate + Ammonium  (cytosol)
   Genes: HMPREF9220_RS03845
   Rhea 16604; KEGG R00490; MetaNetX MNXR96099

5. Aspartate Transaminase, EC 2.6.1.1
   2-Oxoglutarate + L-aspartate ⇌ L-glutamate + Oxaloacetate  (cytosol)
   Genes: HMPREF9220_RS01030
   Rhea 21827; KEGG R00355; MetaNetX MNXR96079